One subsystem of Lactobacillus delbrueckii subsp. bulgaricus strain Lb1-WT (Tjmoutinho/Lactobacillus), a genome-scale metabolic model of Lactobacillus delbrueckii subsp. bulgaricus: 6 reactions and 1 gene.
The model file names no subsystems; reactions are grouped by the subsystem or pathway that their identifiers have in BiGG, VMH, KEGG or MetaCyc, so a group may be only a fragment of its pathway.

1. Hexanoyl-CoA:acetyl-CoA C-acyltransferase, EC 2.3.1.16
   Acetyl-CoA + Hexanoyl-CoA <-> CoA + 3-Oxooctanoyl-CoA  (cytosol)
   Genes: 1585_._17_._peg_._1057

2. Octanoyl-CoA:acetyl-CoA C-acyltransferase, EC 2.3.1.16
   Acetyl-CoA + Octanoyl-CoA <-> CoA + 3-Oxodecanoyl-CoA  (cytosol)
   Genes: 1585_._17_._peg_._1057

3. myristoyl-CoA:acetylCoA C-myristoyltransferase, EC 2.3.1.155, 2.3.1.16
   Acetyl-CoA + Myristoyl-CoA <-> CoA + 3-Oxopalmitoyl-CoA  (cytosol)
   Genes: 1585_._17_._peg_._1057

4. Decanoyl-CoA:acetyl-CoA C-acyltransferase, EC 2.3.1.16
   Acetyl-CoA + Decanoyl-CoA <-> CoA + 3-Oxododecanoyl-CoA  (cytosol)
   Genes: 1585_._17_._peg_._1057

5. butanoyl-CoA:acetyl-CoA C-butanoyltransferase, EC 2.3.1.16, 2.3.1.9
   Acetyl-CoA + Butyryl-CoA <-> CoA + 3-Oxohexanoyl-CoA  (cytosol)
   Genes: 1585_._17_._peg_._1057 or 1585_._17_._peg_._1057

6. Lauroyl-CoA:acetyl-CoA C-acyltransferase, EC 2.3.1.16
   Acetyl-CoA + Lauroyl-CoA <-> CoA + 3-Oxotetradecanoyl-CoA  (cytosol)
   Genes: 1585_._17_._peg_._1057

Subsystem: Fatty acid elongation